A KEGG organism pathway
Organism: Kosakonia cowanii (Prokaryotes > Bacteria > Enterobacteria > Kosakonia)
Projected from a reference pathway through KEGG orthologs, so not all of it need apply to this organism.

Reaction sequence 1:
1. ADP => dADP. dADP + Thioredoxin disulfide + H2O <=> Thioredoxin + ADP (R02017, EC 1.17.4.1). Catalysed by ribonucleoside-diphosphate reductase alpha chain: BWI95_05020, BWI95_20870; ribonucleoside-diphosphate reductase beta chain: BWI95_05025, BWI95_20875.
2. dADP <=> dATP. ATP + dADP <=> ADP + dATP (R01137, EC 2.7.4.6). Catalysed by nucleoside-diphosphate kinase: BWI95_00315.
3. New starting compound: GDP => dGDP. dGDP + Thioredoxin disulfide + H2O <=> GDP + Thioredoxin (R02019, EC 1.17.4.1). Catalysed by ribonucleoside-diphosphate reductase alpha chain: BWI95_05020, BWI95_20870; ribonucleoside-diphosphate reductase beta chain: BWI95_05025, BWI95_20875.
4. dGDP <=> dGTP. ATP + dGDP <=> ADP + dGTP (R01857, EC 2.7.4.6). Catalysed by nucleoside-diphosphate kinase: BWI95_00315.
5. New starting compound: CDP => dCDP. dCDP + Thioredoxin disulfide + H2O <=> Thioredoxin + CDP (R02024, EC 1.17.4.1). Catalysed by ribonucleoside-diphosphate reductase alpha chain: BWI95_05020, BWI95_20870; ribonucleoside-diphosphate reductase beta chain: BWI95_05025, BWI95_20875.
6. dCDP <=> dCTP. ATP + dCDP <=> ADP + dCTP (R02326, EC 2.7.4.6). Catalysed by nucleoside-diphosphate kinase: BWI95_00315.
7. New starting compound: UDP <=> dUDP. dUDP + Thioredoxin disulfide + H2O <=> Thioredoxin + UDP (R02018, EC 1.17.4.1). Catalysed by ribonucleoside-diphosphate reductase alpha chain: BWI95_05020, BWI95_20870; ribonucleoside-diphosphate reductase beta chain: BWI95_05025, BWI95_20875.
8. dUDP <=> dUTP. ATP + dUDP <=> ADP + dUTP (R02331, EC 2.7.4.6). Catalysed by nucleoside-diphosphate kinase: BWI95_00315.

Reaction sequence 2:
1. UDP <=> dUDP. Reaction R02018 (BWI95_05020, BWI95_20870, BWI95_05025, BWI95_20875), as in step 7 of reaction sequence 1.
2. dUDP <=> dUTP. Reaction R02331 (BWI95_00315), as in step 8 of reaction sequence 1.
3. dUTP => dUMP. dUTP + H2O <=> dUMP + Diphosphate (R02100, EC 3.6.1.23). Catalysed by dUTP diphosphatase: BWI95_08375.
4. dUMP => dTMP. dUMP + 5,10-Methylenetetrahydrofolate <=> Dihydrofolate + dTMP (R02101, EC 2.1.1.45). Catalysed by thymidylate synthase: BWI95_05670.
5. dTMP => dTDP. ATP + dTMP <=> ADP + dTDP (R02094, EC 2.7.4.9). Catalysed by dTMP kinase: BWI95_14290.
6. dTDP <=> dTTP. ATP + dTDP <=> ADP + dTTP (R02093, EC 2.7.4.6). Catalysed by nucleoside-diphosphate kinase: BWI95_00315.

Reaction sequence 3:
1. IMP => Xanthosine 5'-phosphate. IMP + NAD+ + H2O <=> Xanthosine 5'-phosphate + NADH + H+ (R01130, EC 1.1.1.205). Catalysed by IMP dehydrogenase: BWI95_00255.
2. Xanthosine 5'-phosphate => GMP. ATP + Xanthosine 5'-phosphate + Ammonia <=> AMP + Diphosphate + GMP (R01230, EC 6.3.5.2). Catalysed by GMP synthase (glutamine-hydrolysing): BWI95_00250, BWI95_07060, BWI95_21390. Alternatively: ATP + Xanthosine 5'-phosphate + L-Glutamine + H2O <=> AMP + Diphosphate + GMP + L-Glutamate (R01231, EC 6.3.5.2). Catalysed by GMP synthase (glutamine-hydrolysing): BWI95_00250, BWI95_07060, BWI95_21390.
3. GMP <=> GDP. ATP + GMP <=> ADP + GDP (R00332, EC 2.7.4.8). Catalysed by guanylate kinase: BWI95_08330.
4. GDP <=> GTP. ATP + GDP <=> ADP + GTP (R00330, EC 2.7.4.6). Catalysed by nucleoside-diphosphate kinase: BWI95_00315.

Reaction sequence 4:
1. UMP <=> UDP. ATP + UMP <=> ADP + UDP (R00158, EC 2.7.4.22). Catalysed by uridylate kinase: BWI95_01480.
2. UDP <=> UTP. ATP + UDP <=> ADP + UTP (R00156, EC 2.7.4.6). Catalysed by nucleoside-diphosphate kinase: BWI95_00315.
3. UTP => CTP. ATP + UTP + Ammonia <=> ADP + Orthophosphate + CTP (R00571, EC 6.3.4.2). Catalysed by CTP synthase: pyrG (BWI95_10200). Alternatively: ATP + UTP + L-Glutamine + H2O <=> ADP + Orthophosphate + CTP + L-Glutamate (R00573, EC 6.3.4.2). Catalysed by CTP synthase: pyrG.
4. CTP <=> CDP. ATP + CDP <=> ADP + CTP (R00570, EC 2.7.4.6). Catalysed by nucleoside-diphosphate kinase: BWI95_00315.

Reaction sequence 5 (genes listed for only part of it):
1. AMP => IMP. Reaction R00181. No gene is listed for this step.
2. IMP => Inosine. IMP + H2O <=> Inosine + Orthophosphate (R01126, EC 3.1.3.5, 3.1.3.-). Catalysed by 5'-nucleotidase: BWI95_12225; 5'/3'-nucleotidase: BWI95_05515, BWI95_20540; 5'-nucleotidase / UDP-sugar diphosphatase: BWI95_03725, ushA (BWI95_11450); GMP/IMP 5'-nucleotidase: BWI95_09505.
3. From the substrate of step 1: AMP => Adenosine. AMP + H2O <=> Adenosine + Orthophosphate (R00183, EC 3.1.3.5). Catalysed by 5'-nucleotidase: BWI95_12225; 5'/3'-nucleotidase: BWI95_05515, BWI95_20540; 5'-nucleotidase / UDP-sugar diphosphatase: BWI95_03725, ushA.
4. Adenosine => Inosine. Adenosine + H2O <=> Inosine + Ammonia (R01560, EC 3.5.4.4). Catalysed by adenosine deaminase: BWI95_15570; purine-nucleoside/S-methyl-5'-thioadenosine phosphorylase / adenosine deaminase: BWI95_04290.
5. Inosine <=> Hypoxanthine. Inosine + Orthophosphate <=> Hypoxanthine + alpha-D-Ribose 1-phosphate (R01863, EC 2.4.2.1). Catalysed by purine-nucleoside phosphorylase: BWI95_02305; purine-nucleoside/S-methyl-5'-thioadenosine phosphorylase / adenosine deaminase: BWI95_04290; purine/pyrimidine-nucleoside phosphorylase: BWI95_10765.
6. Hypoxanthine => Xanthine. Hypoxanthine + NAD+ + H2O <=> Xanthine + NADH + H+ (R01768, EC 1.17.1.4). Catalysed by xanthine dehydrogenase YagR molybdenum-binding subunit: BWI95_10575; xanthine dehydrogenase YagS FAD-binding subunit: BWI95_10580; xanthine dehydrogenase YagT iron-sulfur-binding subunit: BWI95_10585.
7. Xanthine => Urate. Xanthine + NAD+ + H2O <=> Urate + NADH + H+ (R02103, EC 1.17.1.4). Catalysed by xanthine dehydrogenase YagR molybdenum-binding subunit: BWI95_10575; xanthine dehydrogenase YagS FAD-binding subunit: BWI95_10580; xanthine dehydrogenase YagT iron-sulfur-binding subunit: BWI95_10585.

Reaction sequence 6:
1. IMP => N6-(1,2-Dicarboxyethyl)-AMP. GTP + IMP + L-Aspartate <=> GDP + Orthophosphate + N6-(1,2-Dicarboxyethyl)-AMP (R01135, EC 6.3.4.4). Catalysed by adenylosuccinate synthase: BWI95_03345.
2. N6-(1,2-Dicarboxyethyl)-AMP => AMP. N6-(1,2-Dicarboxyethyl)-AMP <=> Fumarate + AMP (R01083, EC 4.3.2.2). Catalysed by adenylosuccinate lyase: BWI95_14490.
3. AMP <=> ADP. ATP + AMP <=> 2 ADP (R00127, EC 2.7.4.3). Catalysed by adenylate kinase: BWI95_11430.
4. ADP <=> ATP. ATP + NDP <=> ADP + Nucleoside triphosphate (R00331, EC 2.7.4.6). Catalysed by nucleoside-diphosphate kinase: BWI95_00315.

Reaction sequence 7 (genes listed for only part of it):
1. GMP => Guanosine. GMP + H2O <=> Guanosine + Orthophosphate (R01227, EC 3.1.3.5, 3.1.3.-). Catalysed by 5'-nucleotidase: BWI95_12225; 5'/3'-nucleotidase: BWI95_05515, BWI95_20540; 5'-nucleotidase / UDP-sugar diphosphatase: BWI95_03725, ushA; GMP/IMP 5'-nucleotidase: BWI95_09505.
2. Guanosine <=> Guanine. Guanosine + Orthophosphate <=> Guanine + alpha-D-Ribose 1-phosphate (R02147, EC 2.4.2.1). Catalysed by purine-nucleoside phosphorylase: BWI95_02305; purine-nucleoside/S-methyl-5'-thioadenosine phosphorylase / adenosine deaminase: BWI95_04290; purine/pyrimidine-nucleoside phosphorylase: BWI95_10765.
3. Guanine => Xanthine. Reaction R01676. No gene is listed for this step.
4. Xanthine => Urate. Reaction R02103 (BWI95_10575, BWI95_10580, BWI95_10585), as in step 7 of reaction sequence 5.

Further reactions:
* AMP => Adenine. AMP + H2O <=> Adenine + D-Ribose 5-phosphate (R00182, EC 3.2.2.4). Catalysed by AMP nucleosidase: BWI95_19845; pyrimidine/purine-5'-nucleotide nucleosidase: BWI95_10125.
* Adenine <=> AMP. AMP + Diphosphate <=> Adenine + 5-Phospho-alpha-D-ribose 1-diphosphate (R00190, EC 2.4.2.7). Catalysed by adenine phosphoribosyltransferase: BWI95_11405.
* Hypoxanthine => IMP. IMP + Diphosphate <=> Hypoxanthine + 5-Phospho-alpha-D-ribose 1-diphosphate (R01132, EC 2.4.2.8). Catalysed by hypoxanthine phosphoribosyltransferase: BWI95_01665.
* GMP => IMP. IMP + Ammonia + NADP+ <=> GMP + NADPH + H+ (R01134, EC 1.7.1.7). Catalysed by GMP reductase: BWI95_01785.
* dGTP => Deoxyguanosine. dGTP + H2O <=> Deoxyguanosine + Triphosphate (R01856, EC 3.1.5.1). Catalysed by dGTPase: BWI95_01525.
* dGMP => Deoxyguanosine. dGMP + H2O <=> Deoxyguanosine + Orthophosphate (R01968, EC 3.1.3.5, 3.1.3.89). Catalysed by 5'-nucleotidase: BWI95_12225; 5'/3'-nucleotidase: BWI95_05515, BWI95_20540; 5'-deoxynucleotidase: BWI95_21050; 5'-nucleotidase / UDP-sugar diphosphatase: BWI95_03725, ushA.
* Deoxyguanosine <=> Guanine. Deoxyguanosine + Orthophosphate <=> Guanine + 2-Deoxy-D-ribose 1-phosphate (R01969, EC 2.4.2.1). Catalysed by purine-nucleoside phosphorylase: BWI95_02305.
* Guanine => GMP. GMP + Diphosphate <=> Guanine + 5-Phospho-alpha-D-ribose 1-diphosphate (R01229, EC 2.4.2.22, 2.4.2.8). Catalysed by hypoxanthine phosphoribosyltransferase: BWI95_01665; xanthine phosphoribosyltransferase: BWI95_10365.
* dGMP <=> dGDP. ATP + dGMP <=> ADP + dGDP (R02090, EC 2.7.4.8). Catalysed by guanylate kinase: BWI95_08330.
* CMP => Cytosine. CMP + H2O <=> Cytosine + D-Ribose 5-phosphate (R00510, EC 3.2.2.10). Catalysed by pyrimidine/purine-5'-nucleotide nucleosidase: BWI95_10125.
* Cytosine => Uracil. Cytosine + H2O <=> Uracil + Ammonia (R00974, EC 3.5.4.1). Catalysed by cytosine/creatinine deaminase: BWI95_09610.
* Uracil => UMP. UMP + Diphosphate <=> Uracil + 5-Phospho-alpha-D-ribose 1-diphosphate (R00966, EC 2.4.2.9). Catalysed by uracil phosphoribosyltransferase: BWI95_00060.
* UMP => Uridine. UMP + H2O <=> Uridine + Orthophosphate (R00963, EC 3.1.3.5, 3.1.3.-). Catalysed by 5'-nucleotidase: BWI95_12225; 5'/3'-nucleotidase: BWI95_05515, BWI95_20540; pyrimidine 5'-nucleotidase: BWI95_02350; 5'-nucleotidase / UDP-sugar diphosphatase: BWI95_03725, ushA.
* Uridine => UMP. ATP + Uridine <=> ADP + UMP (R00964, EC 2.7.1.48). Catalysed by uridine kinase: BWI95_20210.
* UMP => Uracil. UMP + H2O <=> Uracil + D-Ribose 5-phosphate (R12955, EC 3.2.2.10). Catalysed by pyrimidine/purine-5'-nucleotide nucleosidase: BWI95_10125.
* Uridine => UMP. GTP + Uridine <=> GDP + UMP (R00968, EC 2.7.1.48). Catalysed by uridine kinase: BWI95_20210.
* Uridine => Uracil. Uridine + H2O <=> Uracil + D-Ribose (R01080, EC 3.2.2.3, 3.2.2.8). Catalysed by non-specific riboncleoside hydrolase: BWI95_02095.
* Uridine <=> Uracil. Uridine + Orthophosphate <=> Uracil + alpha-D-Ribose 1-phosphate (R01876, EC 2.4.2.2, 2.4.2.3). Catalysed by uridine phosphorylase: BWI95_22665; purine/pyrimidine-nucleoside phosphorylase: BWI95_10765.
* CMP => Cytidine. CMP + H2O <=> Cytidine + Orthophosphate (R00511, EC 3.1.3.5, 3.1.3.-). Catalysed by 5'-nucleotidase: BWI95_12225; 5'/3'-nucleotidase: BWI95_05515, BWI95_20540; pyrimidine 5'-nucleotidase: BWI95_02350; 5'-nucleotidase / UDP-sugar diphosphatase: BWI95_03725, ushA.
* Cytidine => CMP. ATP + Cytidine <=> ADP + CMP (R00513, EC 2.7.1.48). Catalysed by uridine kinase: BWI95_20210.
* CMP <=> CDP. ATP + CMP <=> ADP + CDP (R00512, EC 2.7.4.25). Catalysed by CMP/dCMP kinase: BWI95_13425.
* Cytidine => CMP. GTP + Cytidine <=> GDP + CMP (R00517, EC 2.7.1.48). Catalysed by uridine kinase: BWI95_20210.
* Cytidine => Uridine. Cytidine + H2O <=> Uridine + Ammonia (R01878, EC 3.5.4.5). Catalysed by cytidine deaminase: BWI95_20565.
* Cytidine => Cytosine. Cytidine + H2O <=> Cytosine + D-Ribose (R02137, EC 3.2.2.8). Catalysed by non-specific riboncleoside hydrolase: BWI95_02095.
* Cytidine <=> Cytosine. Cytidine + Orthophosphate <=> Cytosine + alpha-D-Ribose 1-phosphate (R02296, EC 2.4.2.2). Catalysed by purine/pyrimidine-nucleoside phosphorylase: BWI95_10765.
* dCTP => dCMP. dCTP + H2O <=> dCMP + Diphosphate (R01668, EC 3.6.1.65). Catalysed by (d)CTP diphosphatase: BWI95_15030.
* dUMP => dUDP. ATP + dUMP <=> ADP + dUDP (R02098, EC 2.7.4.9). Catalysed by dTMP kinase: BWI95_14290.
* dUMP => Deoxyuridine. dUMP + H2O <=> Deoxyuridine + Orthophosphate (R02102, EC 3.1.3.5, 3.1.3.89, 3.1.3.-). Catalysed by 5'-nucleotidase: BWI95_12225; 5'/3'-nucleotidase: BWI95_05515, BWI95_20540; 5'-deoxynucleotidase: BWI95_21050; pyrimidine 5'-nucleotidase: BWI95_02350; 5'-nucleotidase / UDP-sugar diphosphatase: BWI95_03725, ushA.
* Deoxyuridine => dUMP. ATP + Deoxyuridine <=> ADP + dUMP (R02099, EC 2.7.1.21). Catalysed by thymidine kinase: BWI95_17570.
* dCMP => Deoxycytidine. dCMP + H2O <=> Deoxycytidine + Orthophosphate (R01664, EC 3.1.3.5, 3.1.3.89, 3.1.3.-). Catalysed by 5'-nucleotidase: BWI95_12225; 5'/3'-nucleotidase: BWI95_05515, BWI95_20540; 5'-deoxynucleotidase: BWI95_21050; pyrimidine 5'-nucleotidase: BWI95_02350; 5'-nucleotidase / UDP-sugar diphosphatase: BWI95_03725, ushA.
* dCMP <=> dCDP. ATP + dCMP <=> ADP + dCDP (R01665, EC 2.7.4.25). Catalysed by CMP/dCMP kinase: BWI95_13425.
* Deoxycytidine => Deoxyuridine. Deoxycytidine + H2O <=> Deoxyuridine + Ammonia (R02485, EC 3.5.4.5). Catalysed by cytidine deaminase: BWI95_20565.
* dCTP => dUTP. dCTP + H2O <=> dUTP + Ammonia (R02325, EC 3.5.4.13). Catalysed by dCTP deaminase: BWI95_20205.
* dTMP => Thymidine. dTMP + H2O <=> Thymidine + Orthophosphate (R01569, EC 3.1.3.5, 3.1.3.89, 3.1.3.-). Catalysed by 5'-nucleotidase: BWI95_12225; 5'/3'-nucleotidase: BWI95_05515, BWI95_20540; 5'-deoxynucleotidase: BWI95_21050; pyrimidine 5'-nucleotidase: BWI95_02350; 5'-nucleotidase / UDP-sugar diphosphatase: BWI95_03725, ushA.
* Thymidine => dTMP. ATP + Thymidine <=> ADP + dTMP (R01567, EC 2.7.1.21). Catalysed by thymidine kinase: BWI95_17570.
* dTMP => Thymine. dTMP + H2O <=> Thymine + 2-Deoxy-D-ribose 1-phosphate (R12956, EC 3.2.2.10). Catalysed by pyrimidine/purine-5'-nucleotide nucleosidase: BWI95_10125.
* Thymidine <=> Thymine. Thymidine + Orthophosphate <=> Thymine + 2-Deoxy-D-ribose 1-phosphate (R01570, EC 2.4.2.2, 2.4.2.4). Catalysed by thymidine phosphorylase: BWI95_02315; purine/pyrimidine-nucleoside phosphorylase: BWI95_10765.
* dTTP => dTMP. dTTP + H2O <=> dTMP + Diphosphate (R11323, EC 3.6.1.9, 3.6.1.-). Catalysed by nucleoside triphosphate diphosphatase: BWI95_10195; nucleoside triphosphate pyrophosphatase: BWI95_07590.
* Inosine <=> IMP. ATP + Inosine <=> ADP + IMP (R01131, EC 2.7.1.73). Catalysed by inosine kinase: BWI95_11440.
* Adenosine <=> Adenine. Adenosine + Orthophosphate <=> Adenine + alpha-D-Ribose 1-phosphate (R01561, EC 2.4.2.1). Catalysed by purine-nucleoside phosphorylase: BWI95_02305; purine-nucleoside/S-methyl-5'-thioadenosine phosphorylase / adenosine deaminase: BWI95_04290; purine/pyrimidine-nucleoside phosphorylase: BWI95_10765.
* Xanthine => Xanthosine 5'-phosphate. Xanthosine 5'-phosphate + Diphosphate <=> Xanthine + 5-Phospho-alpha-D-ribose 1-diphosphate (R02142, EC 2.4.2.22, 2.4.2.8). Catalysed by hypoxanthine phosphoribosyltransferase: BWI95_01665; xanthine phosphoribosyltransferase: BWI95_10365.
* Xanthosine 5'-phosphate => Xanthosine. Xanthosine 5'-phosphate + H2O <=> Xanthosine + Orthophosphate (R02719, EC 3.1.3.5). Catalysed by 5'-nucleotidase: BWI95_12225; 5'/3'-nucleotidase: BWI95_05515, BWI95_20540; 5'-nucleotidase / UDP-sugar diphosphatase: BWI95_03725, ushA.
* Xanthosine <=> Xanthine. Xanthosine + Orthophosphate <=> Xanthine + alpha-D-Ribose 1-phosphate (R02297, EC 2.4.2.1). Catalysed by purine-nucleoside phosphorylase: BWI95_02305; purine/pyrimidine-nucleoside phosphorylase: BWI95_10765.
* ATP => AMP. ATP + H2O <=> AMP + Diphosphate (R00087, EC 3.6.1.9). Catalysed by nucleoside triphosphate diphosphatase: BWI95_10195.
* ATP => dATP. ATP + Formate <=> dATP + CO2 + H2O (R11634, EC 1.1.98.6). Catalysed by ribonucleoside-triphosphate reductase (formate): BWI95_03010.
* GTP => GMP. GTP + H2O <=> GMP + Diphosphate (R00426, EC 3.6.1.9). Catalysed by nucleoside triphosphate diphosphatase: BWI95_10195.
* GTP => dGTP. GTP + Formate <=> dGTP + CO2 + H2O (R11633, EC 1.1.98.6). Catalysed by ribonucleoside-triphosphate reductase (formate): BWI95_03010.
* UTP => UMP. UTP + H2O <=> UMP + Diphosphate (R00662, EC 3.6.1.9, 3.6.1.-). Catalysed by nucleoside triphosphate diphosphatase: BWI95_10195; nucleoside triphosphate pyrophosphatase: BWI95_07590; UTP pyrophosphatase: BWI95_06965.
* UTP => dUTP. UTP + Formate <=> dUTP + CO2 + H2O (R11635, EC 1.1.98.6). Catalysed by ribonucleoside-triphosphate reductase (formate): BWI95_03010.
* CTP => CMP. CTP + H2O <=> CMP + Diphosphate (R00515, EC 3.6.1.65, 3.6.1.9, 3.6.1.-). Catalysed by nucleoside triphosphate diphosphatase: BWI95_10195; nucleoside triphosphate pyrophosphatase: BWI95_07590; (d)CTP diphosphatase: BWI95_15030.
* CTP => dCTP. CTP + Formate <=> dCTP + CO2 + H2O (R11636, EC 1.1.98.6). Catalysed by ribonucleoside-triphosphate reductase (formate): BWI95_03010.
* Guanosine <=> GMP. ATP + Guanosine <=> ADP + GMP (R01228, EC 2.7.1.73). Catalysed by inosine kinase: BWI95_11440.
* XTP => Xanthosine 5'-phosphate. XTP + H2O <=> Xanthosine 5'-phosphate + Diphosphate (R02720, EC 3.6.1.66). Catalysed by XTP/dITP diphosphohydrolase: BWI95_06335.
* dIDP <=> dITP. ATP + dIDP <=> ADP + dITP (R03530, EC 2.7.4.6). Catalysed by nucleoside-diphosphate kinase: BWI95_00315.
* dITP => 2'-Deoxyinosine 5'-phosphate. dITP + H2O <=> 2'-Deoxyinosine 5'-phosphate + Diphosphate (R03531, EC 3.6.1.66). Catalysed by XTP/dITP diphosphohydrolase: BWI95_06335.
* 2'-Deoxyinosine 5'-phosphate => Deoxyinosine. 2'-Deoxyinosine 5'-phosphate + H2O <=> Deoxyinosine + Orthophosphate (R12958, EC 3.1.3.5, 3.1.3.89). Catalysed by 5'-nucleotidase: BWI95_12225; 5'/3'-nucleotidase: BWI95_05515, BWI95_20540; 5'-deoxynucleotidase: BWI95_21050; 5'-nucleotidase / UDP-sugar diphosphatase: BWI95_03725, ushA.
* Deoxyinosine <=> Hypoxanthine. Deoxyinosine + Orthophosphate <=> Hypoxanthine + 2-Deoxy-D-ribose 1-phosphate (R02748, EC 2.4.2.1). Catalysed by purine-nucleoside phosphorylase: BWI95_02305.
* XTP => XDP. XTP + H2O <=> XDP + Orthophosphate (R12589, EC 3.6.1.73). Catalysed by inosine/xanthosine triphosphatase: BWI95_02250.
* ITP => IDP. ITP + H2O <=> IDP + Orthophosphate (R00719, EC 3.6.1.73). Catalysed by inosine/xanthosine triphosphatase: BWI95_02250.
* IDP <=> ITP. ATP + IDP <=> ADP + ITP (R00722, EC 2.7.4.6). Catalysed by nucleoside-diphosphate kinase: BWI95_00315.
* dAMP <=> dADP. ATP + dAMP <=> ADP + dADP (R01547, EC 2.7.4.3). Catalysed by adenylate kinase: BWI95_11430.
* dAMP => Deoxyadenosine. dAMP + H2O <=> Deoxyadenosine + Orthophosphate (R02088, EC 3.1.3.5, 3.1.3.89). Catalysed by 5'-nucleotidase: BWI95_12225; 5'/3'-nucleotidase: BWI95_05515, BWI95_20540; 5'-deoxynucleotidase: BWI95_21050; 5'-nucleotidase / UDP-sugar diphosphatase: BWI95_03725, ushA.
* Deoxyadenosine => Deoxyinosine. Deoxyadenosine + H2O <=> Deoxyinosine + Ammonia (R02556, EC 3.5.4.4). Catalysed by adenosine deaminase: BWI95_15570.
* Deoxyadenosine <=> Adenine. Deoxyadenosine + Orthophosphate <=> Adenine + 2-Deoxy-D-ribose 1-phosphate (R02557, EC 2.4.2.1). Catalysed by purine-nucleoside phosphorylase: BWI95_02305.

This pathway is Nucleotide metabolism - Kosakonia cowanii.
KEGG pathway kco01232
Class: Pathway map

Modules complete in this genome:
* Adenine ribonucleotide biosynthesis, IMP => ADP,ATP (M00049)
* Guanine ribonucleotide biosynthesis, IMP => GDP,GTP (M00050)
* Pyrimidine ribonucleotide biosynthesis, UMP => UDP/UTP,CDP/CTP (M00052)
* Deoxyribonucleotide biosynthesis, ADP/GDP/CDP/UDP => dATP/dGTP/dCTP/dUTP (M00053)
* Pyrimidine deoxyribonucleotide biosynthesis, UDP => dTTP (M00938)
* Adenine ribonucleotide degradation, AMP => Urate (M00958)
